Cyanoamino acid metabolism in Methanococcus maripaludis (strain C6 / ATCC BAA-1332)
Subsystem of Path2Models BMID000000140729, a genome-scale metabolic model of Methanococcus maripaludis (strain C6 / ATCC BAA-1332). It holds 2 reactions and 2 genes.
The model assigns no subsystems; reactions are grouped by the KEGG pathway of their KEGG reaction, so a group may be only a fragment of its pathway. Arrows are two-way because the pipeline did not curate directions.

- H(+) + diphosphate(3-) + AMP + L-asparagine zwitterion <-> NH4(+) + ATP + L-aspartate(1-) in the intracellular. L-aspartate:ammonia ligase (AMP-forming) (EC 6.3.1.1, 6.3.5.4), encoded by MmarC6_1737 or MetaCyc_GHN2_1784_MONOMER.
- NH4(+) + L-aspartate(1-) <-> L-asparagine zwitterion + H2O in the intracellular. L-Asparagine amidohydrolase (EC 3.5.1.1, 3.5.1.38, 3.5.5.4), encoded by MmarC6_1737.